AGORA2 Shigella dysenteriae 1617, a genome-scale metabolic model of Shigella dysenteriae 1617: subsystems with one or two reactions

1. 5-dehydro-4-deoxyglucarate aldolase, EC 4.1.2.20
   5-Dehydro-4-deoxy-D-glucarate → 2-Hydroxy-3-oxopropanoate + Pyruvate  (cytosol)
   Genes: SD1617_RS09250
2. 2-dehydro-3-deoxyglucarate aldolase (EC 4.1.2.20)
   2-Hydroxy-3-oxopropanoate + Pyruvate ⇌ 2-Dehydro-3-deoxy-D-glucarate  (cytosol)
   Genes: SD1617_RS09250
Subsystem: Ascorbate and aldarate metabolism

1. 3-Hydroxypropionyl-CoA hydro-lyase
   3-hydroxypropanoyl-CoA(4-) ⇌ H2O + acryloyl-CoA(4-)  (cytosol)
   Genes: SD1617_RS04965 or SD1617_RS06770
Subsystem: Carbon fixation pathways in prokaryotes

1. Aminobutyraldehyde Dehydrogenase, EC 1.2.1.-, 1.2.1.19, 1.2.1.3
   4-Aminobutanal + H2O + NAD+ → 4-Aminobutanoate + 2 H+ + NADH  (cytosol)
   Genes: SD1617_RS23985
2. Aspartate 1-Decarboxylase, EC 4.1.1.11, 4.1.1.15
   L-aspartate + H+ → beta-alanine + CO2  (cytosol)
   Genes: 754093.3.4118.peg
Subsystem: Beta-alanine metabolism

1. Acylamide aminohydrolase, EC 3.5.1.4
   Benzamide + H2O → benzoate + Ammonium  (cytosol)
   Genes: SD1617_RS17025
Subsystem: Aminobenzoate degradation

1. Benzamide diffusion extracellular to periplasm
   Benzamide [extracellular space] ⇌ Benzamide [periplasm]
Subsystem: Transport, extracellular

1. Citramalate lyase
   (S)-Citramalate → Acetate + Pyruvate  (cytosol)
Subsystem: C5-branched dibasic acid metabolism

1. isochorismatase, EC 3.3.2.1
   H2O + Isochorismate → 2,3-Dihydro-2,3-dihydroxybenzoate + Pyruvate  (cytosol)
   Genes: SD1617_RS11735
2. 2,3-dihydro-2,3-dihydroxybenzoate dehydrogenase, EC 1.3.1.28
   2,3-Dihydro-2,3-dihydroxybenzoate + NAD+ ⇌ 2,3-Dihydroxybenzoate + H+ + NADH  (cytosol)
   Genes: SD1617_RS11730
Subsystem: Biosynthesis of siderophore group nonribosomal peptides

1. Glucose-1-Phosphate Thymidylyltransferase, EC 2.7.7.24
   dTTP + D-Glucose 1-phosphate + H+ → dTDP-glucose(2-) + Diphosphate  (cytosol)
   Genes: SD1617_RS20805 or SD1617_RS04635
2. DTDPglucose 4, 6-Dehydratase, EC 4.2.1.46
   dTDP-glucose(2-) → dTDP-4-dehydro-6-deoxy-alpha-D-glucose(2-) + H2O  (cytosol)
   Genes: SD1617_RS20795
Subsystem: Nucleotide sugar metabolism

1. B-galactosidase (Lactulose)
   H2O + Lactulose → D-Fructose + D-Galactose  (cytosol)
   Genes: 754093.3.3672_12.peg
Subsystem: Heparan sulfate degradation

1. glutamyl-tRNA reductase, EC 1.2.1.70
   L-Glutamyl-tRNA(Glu) + H+ + NADPH → L-Glutamate 1-semialdehyde + NADP+ + tRNA (Glu)  (cytosol)
   Genes: SD1617_RS26875
2. Glutamyl-tRNA synthetase, EC 6.1.1.17
   ATP + L-glutamate + tRNA (Glu) → AMP + L-Glutamyl-tRNA(Glu) + Diphosphate  (cytosol)
   Genes: SD1617_RS06435
Subsystem: tRNA Charging

1. Carboxylic Acid Dissociation, EC 4.2.1.1
   CO2 + H2O ⇌ H+ + Bicarbonate  (cytosol)
   Genes: SD1617_RS18180
Subsystem: Miscellaneous

1. Isopentenyl-Diphosphate D-Isomerase, EC 5.3.3.2
   Isopentenyl diphosphate ⇌ Dimethylallyl diphosphate  (cytosol)
   Genes: SD1617_RS08505
Subsystem: Squalene and cholesterol synthesis

1. Inorganic Diphosphatase, EC 3.6.1.1
   H2O + Diphosphate → H+ + 2 phosphate  (cytosol)
   Genes: SD1617_RS19575
Subsystem: Oxidative phosphorylation

1. RE1944, EC 2.3.1.65
   ATP + Lipoate ⇌ lipoyl-AMP(1-) + Diphosphate  (cytosol)
   Genes: SD1617_RS18460 or SD1617_RS18465
Subsystem: Lipoate metabolism

1. Selenophosphate Synthase, EC 2.7.9.3
   ATP + H2O + Selenide → AMP + phosphate + Selenophosphate  (cytosol)
   Genes: SD1617_RS25370
Subsystem: Selenoamino acid metabolism

1. Superoxide Dismutase, EC 1.15.1.1
   2 H+ + 2 superoxide → Hydrogen peroxide + O2  (cytosol)
   Genes: SD1617_RS01390 or SD1617_RS23095 or SD1617_RS23165
2. hydrogen peroxide reductase (thioredoxin), EC 1.11.1.7
   Hydrogen peroxide + Reduced thioredoxin → 2 H2O + Oxidized thioredoxin  (cytosol)
   Genes: SD1617_RS04590
Subsystem: ROS detoxification

1. Isocitrate:NADP+ Oxidoreductase (Decarboxylating) Ec:1.1.1.42
   Isocitrate + NADP+ ⇌ oxalatosuccinate(3-) + H+ + NADPH  (cytosol)
   Genes: SD1617_RS22310
2. Oxalosuccinate:NADP+ Oxidoreductase (Decarboxylating) Ec:1.1.1.42
   oxalatosuccinate(3-) + H+ → 2-Oxoglutarate + CO2  (cytosol)
   Genes: SD1617_RS22310
Subsystem: Unassigned